Pathway: Metabolic pathways - Nocardioides euryhalodurans (part 1 of 7)
KEGG pathway noy01100
Organism: Nocardioides euryhalodurans (Prokaryotes > Bacteria > Actinomycetota > Nocardioides)
The steps and any description are KEGG's general ones. This genome's genes are matched to them by orthology.
Class: Pathway map

Citrate cycle (TCA cycle, Krebs cycle) (module M00009, complete in this genome):
(1) Acetyl-CoA + Oxaloacetate <=> Citrate. Citrate + CoA <=> Acetyl-CoA + H2O + Oxaloacetate (R00351, EC 2.3.3.1). Catalysed by citrate synthase: EXE57_08920, EXE57_15830.
(2) Citrate <=> Isocitrate. Citrate <=> cis-Aconitate + H2O (R01325, EC 4.2.1.3). Catalysed by aconitate hydratase: acnA (EXE57_00865). Then: Isocitrate <=> cis-Aconitate + H2O (R01900, EC 4.2.1.3). Catalysed by aconitate hydratase: acnA. Alternatively: Citrate <=> Isocitrate (R01324, EC 4.2.1.3). Catalysed by aconitate hydratase: acnA.
(3) Isocitrate <=> 2-Oxoglutarate. Isocitrate + NADP+ <=> Oxalosuccinate + NADPH + H+ (R01899, EC 1.1.1.42). Catalysed by isocitrate dehydrogenase: EXE57_07270. Then: Oxalosuccinate <=> 2-Oxoglutarate + CO2 (R00268, EC 1.1.1.42). Catalysed by isocitrate dehydrogenase: EXE57_07270. Alternatively: Isocitrate + NADP+ <=> 2-Oxoglutarate + CO2 + NADPH + H+ (R00267, EC 1.1.1.42). Catalysed by isocitrate dehydrogenase: EXE57_07270.
(4) 2-Oxoglutarate + Enzyme N6-(lipoyl)lysine => [Dihydrolipoyllysine-residue succinyltransferase] S-succinyldihydrolipoyllysine. 2-Oxoglutarate + Thiamin diphosphate <=> 3-Carboxy-1-hydroxypropyl-ThPP + CO2 (R00621, EC 1.2.4.2). Catalysed by multifunctional 2-oxoglutarate metabolism enzyme: EXE57_05265. Then: 3-Carboxy-1-hydroxypropyl-ThPP + Enzyme N6-(lipoyl)lysine <=> [Dihydrolipoyllysine-residue succinyltransferase] S-succinyldihydrolipoyllysine + Thiamin diphosphate (R03316, EC 1.2.4.2). Catalysed by multifunctional 2-oxoglutarate metabolism enzyme: EXE57_05265. Alternatively: 2-Oxoglutarate + Enzyme N6-(lipoyl)lysine <=> [Dihydrolipoyllysine-residue succinyltransferase] S-succinyldihydrolipoyllysine + CO2 (R01700, EC 1.2.4.2). Catalysed by multifunctional 2-oxoglutarate metabolism enzyme: EXE57_05265.
(5) [Dihydrolipoyllysine-residue succinyltransferase] S-succinyldihydrolipoyllysine => Succinyl-CoA + Enzyme N6-(dihydrolipoyl)lysine. Succinyl-CoA + Enzyme N6-(dihydrolipoyl)lysine <=> CoA + [Dihydrolipoyllysine-residue succinyltransferase] S-succinyldihydrolipoyllysine (R02570, EC 2.3.1.61). Catalysed by multifunctional 2-oxoglutarate metabolism enzyme: EXE57_05265.
(6) Enzyme N6-(dihydrolipoyl)lysine <=> Enzyme N6-(lipoyl)lysine. Enzyme N6-(dihydrolipoyl)lysine + NAD+ <=> Enzyme N6-(lipoyl)lysine + NADH + H+ (R07618, EC 1.8.1.4). Catalysed by dihydrolipoyl dehydrogenase: lpdA (EXE57_03690), lpdA (EXE57_06980).
- Alternative to steps 4-5: 2-Oxoglutarate <=> Succinyl-CoA. 2 Reduced ferredoxin + Succinyl-CoA + CO2 + 2 H+ <=> 2 Oxidized ferredoxin + 2-Oxoglutarate + CoA (R01197, EC 1.2.7.11, 1.2.7.3). Catalysed by 2-oxoglutarate/2-oxoacid ferredoxin oxidoreductase subunit alpha: EXE57_09425; 2-oxoglutarate/2-oxoacid ferredoxin oxidoreductase subunit beta: EXE57_09430.
(7) Succinyl-CoA <=> Succinate. ATP + Succinate + CoA <=> ADP + Orthophosphate + Succinyl-CoA (R00405, EC 6.2.1.5). Catalysed by succinyl-CoA synthetase alpha subunit: sucD (EXE57_07320); succinyl-CoA synthetase beta subunit: sucC (EXE57_07325).
(8) Succinate <=> Fumarate. Quinone + Succinate <=> Hydroquinone + Fumarate (R02164, EC 1.3.5.1). Catalysed by succinate dehydrogenase flavoprotein subunit: EXE57_07175, EXE57_07230; succinate dehydrogenase iron-sulfur subunit: EXE57_07170, EXE57_07235; succinate dehydrogenase cytochrome b subunit: EXE57_07225.
(9) Fumarate <=> (S)-Malate. (S)-Malate <=> Fumarate + H2O (R01082, EC 4.2.1.2). Catalysed by fumarate hydratase, class I: EXE57_16140; fumarate hydratase, class II: EXE57_16095.
(10) (S)-Malate <=> Oxaloacetate. (S)-Malate + NAD+ <=> Oxaloacetate + NADH + H+ (R00342, EC 1.1.1.37). Catalysed by malate dehydrogenase: EXE57_07280.

Tetrahydrofolate biosynthesis, GTP => THF (module M00126, complete in this genome):
(1) GTP <=> Formamidopyrimidine nucleoside triphosphate. GTP + H2O <=> Formamidopyrimidine nucleoside triphosphate (R00428, EC 3.5.4.16). Catalysed by GTP cyclohydrolase IA: folE (EXE57_10000).
(2) Formamidopyrimidine nucleoside triphosphate <=> 2,5-Diaminopyrimidine nucleoside triphosphate. Formamidopyrimidine nucleoside triphosphate + H2O <=> 2,5-Diaminopyrimidine nucleoside triphosphate + Formate (R05046, EC 3.5.4.16). Catalysed by GTP cyclohydrolase IA: folE.
(3) 2,5-Diaminopyrimidine nucleoside triphosphate <=> 2,5-Diamino-6-(5'-triphosphoryl-3',4'-trihydroxy-2'-oxopentyl)-amino-4-oxopyrimidine (R05048, EC 3.5.4.16). Catalysed by GTP cyclohydrolase IA: folE.
(4) 2,5-Diamino-6-(5'-triphosphoryl-3',4'-trihydroxy-2'-oxopentyl)-amino-4-oxopyrimidine <=> 7,8-Dihydroneopterin 3'-triphosphate. 7,8-Dihydroneopterin 3'-triphosphate + H2O <=> 2,5-Diamino-6-(5'-triphosphoryl-3',4'-trihydroxy-2'-oxopentyl)-amino-4-oxopyrimidine (R04639, EC 3.5.4.16). Catalysed by GTP cyclohydrolase IA: folE.
(5) 7,8-Dihydroneopterin 3'-triphosphate <=> Dihydroneopterin phosphate. Reaction R04638. No gene is listed for this step.
(6) Dihydroneopterin phosphate <=> 7,8-Dihydroneopterin. Reaction R04621. No gene is listed for this step.
- Alternative to steps 5-6: 7,8-Dihydroneopterin 3'-triphosphate <=> 7,8-Dihydroneopterin. 7,8-Dihydroneopterin 3'-triphosphate + 3 H2O <=> 7,8-Dihydroneopterin + 3 Orthophosphate (R04620, EC 3.1.3.1). Catalysed by alkaline phosphatase D: EXE57_08280, EXE57_18125, EXE57_18330.
(7) 7,8-Dihydroneopterin <=> 6-(Hydroxymethyl)-7,8-dihydropterin. 7,8-Dihydroneopterin <=> Glycolaldehyde + 6-(Hydroxymethyl)-7,8-dihydropterin (R03504, EC 4.1.2.25). Catalysed by 7,8-dihydroneopterin aldolase/epimerase/oxygenase: folB (EXE57_09990).
(8) 6-(Hydroxymethyl)-7,8-dihydropterin <=> 6-Hydroxymethyl-7,8-dihydropterin diphosphate. ATP + 6-(Hydroxymethyl)-7,8-dihydropterin <=> AMP + 6-Hydroxymethyl-7,8-dihydropterin diphosphate (R03503, EC 2.7.6.3). Catalysed by 2-amino-4-hydroxy-6-hydroxymethyldihydropteridine diphosphokinase: folK (EXE57_09985).
(9) From the product of step 7: 6-(Hydroxymethyl)-7,8-dihydropterin <=> Dihydropteroate. 6-(Hydroxymethyl)-7,8-dihydropterin + 4-Aminobenzoate <=> Dihydropteroate + H2O (R03066, EC 2.5.1.15). Catalysed by dihydropteroate synthase: folP (EXE57_09995), EXE57_14910.
(10) From the product of step 8: 6-Hydroxymethyl-7,8-dihydropterin diphosphate <=> Dihydropteroate. 6-Hydroxymethyl-7,8-dihydropterin diphosphate + 4-Aminobenzoate <=> Diphosphate + Dihydropteroate (R03067, EC 2.5.1.15). Catalysed by dihydropteroate synthase: folP, EXE57_14910.
(11) Dihydropteroate <=> Dihydrofolate. ATP + Dihydropteroate + L-Glutamate <=> ADP + Orthophosphate + Dihydrofolate (R02237, EC 6.3.2.12, 6.3.2.17). Catalysed by dihydrofolate synthase / folylpolyglutamate synthase: EXE57_17825.
(12) Dihydrofolate <=> Tetrahydrofolate. Tetrahydrofolate + NAD+ <=> Dihydrofolate + NADH + H+ (R00936, EC 1.5.1.3). Catalysed by dihydrofolate reductase: EXE57_03635. Alternatively: Tetrahydrofolate + NADP+ <=> Dihydrofolate + NADPH + H+ (R00939, EC 1.5.1.3). Catalysed by dihydrofolate reductase: EXE57_03635.

Pentose phosphate pathway (Pentose phosphate cycle) (module M00004, complete in this genome):
(1) beta-D-Glucose 6-phosphate <=> D-Glucono-1,5-lactone 6-phosphate. beta-D-Glucose 6-phosphate + NADP+ <=> D-Glucono-1,5-lactone 6-phosphate + NADPH + H+ (R02736, EC 1.1.1.363, 1.1.1.49). Catalysed by glucose-6-phosphate 1-dehydrogenase: EXE57_01265, zwf (EXE57_13190). Alternatively: beta-D-Glucose 6-phosphate + NAD+ <=> D-Glucono-1,5-lactone 6-phosphate + NADH + H+ (R10907, EC 1.1.1.363). Catalysed by glucose-6-phosphate 1-dehydrogenase: EXE57_01265, zwf.
(2) D-Glucono-1,5-lactone 6-phosphate <=> 6-Phospho-D-gluconate. D-Glucono-1,5-lactone 6-phosphate + H2O <=> 6-Phospho-D-gluconate (R02035, EC 3.1.1.31). Catalysed by 6-phosphogluconolactonase: pgl (EXE57_01255).
(3) 6-Phospho-D-gluconate <=> D-Ribulose 5-phosphate. 6-Phospho-D-gluconate + NADP+ <=> D-Ribulose 5-phosphate + CO2 + NADPH + H+ (R01528, EC 1.1.1.44). Catalysed by 6-phosphogluconate dehydrogenase: gnd (EXE57_11890). Alternatively: 6-Phospho-D-gluconate + NAD+ <=> D-Ribulose 5-phosphate + CO2 + NADH + H+ (R10221, EC 1.1.1.343). Catalysed by 6-phosphogluconate dehydrogenase: gnd.
(4) D-Ribulose 5-phosphate <=> D-Xylulose 5-phosphate (R01529, EC 5.1.3.1). Catalysed by ribulose-phosphate 3-epimerase: rpe (EXE57_02870).
(5) From the product of step 3: D-Ribulose 5-phosphate <=> D-Ribose 5-phosphate. D-Ribose 5-phosphate <=> D-Ribulose 5-phosphate (R01056, EC 5.3.1.6). Catalysed by ribose 5-phosphate isomerase B: rpiB (EXE57_15275), EXE57_17755.
(6) D-Ribose 5-phosphate + D-Xylulose 5-phosphate <=> Sedoheptulose 7-phosphate + D-Glyceraldehyde 3-phosphate. Sedoheptulose 7-phosphate + D-Glyceraldehyde 3-phosphate <=> D-Ribose 5-phosphate + D-Xylulose 5-phosphate (R01641, EC 2.2.1.1). Catalysed by transketolase: EXE57_01280.
(7) Sedoheptulose 7-phosphate + D-Glyceraldehyde 3-phosphate <=> D-Erythrose 4-phosphate + D-Fructose 6-phosphate (R08575, EC 2.2.1.2). Catalysed by transaldolase: tal (EXE57_01275).
(8) D-Erythrose 4-phosphate + D-Xylulose 5-phosphate <=> D-Fructose 6-phosphate + D-Glyceraldehyde 3-phosphate. D-Fructose 6-phosphate + D-Glyceraldehyde 3-phosphate <=> D-Erythrose 4-phosphate + D-Xylulose 5-phosphate (R01067, EC 2.2.1.1). Catalysed by transketolase: EXE57_01280.
(9) D-Fructose 6-phosphate <=> alpha-D-Glucose 6-phosphate. alpha-D-Glucose 6-phosphate <=> D-Fructose 6-phosphate (R13199, EC 5.3.1.9). Catalysed by glucose-6-phosphate isomerase: EXE57_01270.
(10) alpha-D-Glucose 6-phosphate <=> beta-D-Glucose 6-phosphate (R02739, EC 5.3.1.9). Catalysed by glucose-6-phosphate isomerase: EXE57_01270.

Valine/isoleucine biosynthesis, pyruvate => valine / 2-oxobutanoate => isoleucine (module M00019, complete in this genome):
(1) Pyruvate <=> (S)-2-Acetolactate. (S)-2-Acetolactate + CO2 <=> 2 Pyruvate (R00226, EC 2.2.1.6). Catalysed by acetolactate synthase I/II/III large subunit: EXE57_18165; acetolactate synthase I/III small subunit: ilvN (EXE57_18170).
(2) (S)-2-Acetolactate <=> 3-Hydroxy-3-methyl-2-oxobutanoic acid (R05071, EC 1.1.1.86). Catalysed by ketol-acid reductoisomerase: ilvC (EXE57_18175).
(3) 3-Hydroxy-3-methyl-2-oxobutanoic acid => (R)-2,3-Dihydroxy-3-methylbutanoate. (R)-2,3-Dihydroxy-3-methylbutanoate + NADP+ <=> 3-Hydroxy-3-methyl-2-oxobutanoic acid + NADPH + H+ (R04440, EC 1.1.1.86). Catalysed by ketol-acid reductoisomerase: ilvC.
- Alternative to steps 2-3: (S)-2-Acetolactate => (R)-2,3-Dihydroxy-3-methylbutanoate. (R)-2,3-Dihydroxy-3-methylbutanoate + NADP+ <=> (S)-2-Acetolactate + NADPH + H+ (R04439, EC 1.1.1.86). Catalysed by ketol-acid reductoisomerase: ilvC.
(4) (R)-2,3-Dihydroxy-3-methylbutanoate <=> 3-Methyl-2-oxobutanoic acid. (R)-2,3-Dihydroxy-3-methylbutanoate <=> 3-Methyl-2-oxobutanoic acid + H2O (R04441, EC 4.2.1.9). Catalysed by dihydroxy-acid dehydratase: ilvD (EXE57_18135).
(5) 3-Methyl-2-oxobutanoic acid <=> L-Valine. L-Valine + 2-Oxoglutarate <=> 3-Methyl-2-oxobutanoic acid + L-Glutamate (R01214, EC 2.6.1.42). Catalysed by branched-chain amino acid aminotransferase: EXE57_03025, EXE57_03305, EXE57_18265.
(6) New starting compound: 2-Oxobutanoate <=> (S)-2-Aceto-2-hydroxybutanoate. Pyruvate + 2-Oxobutanoate <=> (S)-2-Aceto-2-hydroxybutanoate + CO2 (R08648, EC 2.2.1.6). Catalysed by acetolactate synthase I/II/III large subunit: EXE57_18165; acetolactate synthase I/III small subunit: ilvN.
(7) (S)-2-Aceto-2-hydroxybutanoate <=> (R)-3-Hydroxy-3-methyl-2-oxopentanoate (R05069, EC 1.1.1.86). Catalysed by ketol-acid reductoisomerase: ilvC.
(8) (R)-3-Hydroxy-3-methyl-2-oxopentanoate => (R)-2,3-Dihydroxy-3-methylpentanoate. (R)-2,3-Dihydroxy-3-methylpentanoate + NADP+ <=> (R)-3-Hydroxy-3-methyl-2-oxopentanoate + NADPH + H+ (R05068, EC 1.1.1.86). Catalysed by ketol-acid reductoisomerase: ilvC.
(9) (R)-2,3-Dihydroxy-3-methylpentanoate <=> (S)-3-Methyl-2-oxopentanoic acid. (R)-2,3-Dihydroxy-3-methylpentanoate <=> (S)-3-Methyl-2-oxopentanoic acid + H2O (R05070, EC 4.2.1.9). Catalysed by dihydroxy-acid dehydratase: ilvD.
(10) (S)-3-Methyl-2-oxopentanoic acid <=> L-Isoleucine. L-Isoleucine + 2-Oxoglutarate <=> (S)-3-Methyl-2-oxopentanoic acid + L-Glutamate (R02199, EC 2.6.1.42). Catalysed by branched-chain amino acid aminotransferase: EXE57_03025, EXE57_03305, EXE57_18265.

De novo purine biosynthesis, PRPP + glutamine => IMP (module M00048, complete in this genome):
(1) 5-Phospho-alpha-D-ribose 1-diphosphate + L-Glutamine <=> 5-Phosphoribosylamine. 5-Phosphoribosylamine + Diphosphate + L-Glutamate <=> L-Glutamine + 5-Phospho-alpha-D-ribose 1-diphosphate + H2O (R01072, EC 2.4.2.14). Catalysed by amidophosphoribosyltransferase: EXE57_14070.
(2) 5-Phosphoribosylamine <=> 5'-Phosphoribosylglycinamide. ATP + 5-Phosphoribosylamine + Glycine <=> ADP + Orthophosphate + 5'-Phosphoribosylglycinamide (R04144, EC 6.3.4.13). Catalysed by phosphoribosylamine---glycine ligase: purD (EXE57_13945).
(3) 5'-Phosphoribosylglycinamide <=> 5'-Phosphoribosyl-N-formylglycinamide. 10-Formyltetrahydrofolate + 5'-Phosphoribosylglycinamide <=> Tetrahydrofolate + 5'-Phosphoribosyl-N-formylglycinamide (R04325, EC 2.1.2.2). Catalysed by phosphoribosylglycinamide formyltransferase 1: EXE57_07300.
(4) 5'-Phosphoribosyl-N-formylglycinamide <=> 2-(Formamido)-N1-(5'-phosphoribosyl)acetamidine. ATP + 5'-Phosphoribosyl-N-formylglycinamide + L-Glutamine + H2O <=> ADP + Orthophosphate + 2-(Formamido)-N1-(5'-phosphoribosyl)acetamidine + L-Glutamate (R04463, EC 6.3.5.3). Catalysed by phosphoribosylformylglycinamidine synthase subunit PurS: purS (EXE57_14005); phosphoribosylformylglycinamidine synthase subunit PurQ / glutaminase: purQ (EXE57_14010); phosphoribosylformylglycinamidine synthase subunit PurL: purL (EXE57_14020).
(5) 2-(Formamido)-N1-(5'-phosphoribosyl)acetamidine <=> Aminoimidazole ribotide. ATP + 2-(Formamido)-N1-(5'-phosphoribosyl)acetamidine <=> ADP + Orthophosphate + Aminoimidazole ribotide (R04208, EC 6.3.3.1). Catalysed by phosphoribosylformylglycinamidine cyclo-ligase: EXE57_14075.
(6) Aminoimidazole ribotide <=> 5-Carboxyamino-1-(5-phospho-D-ribosyl)imidazole. ATP + Aminoimidazole ribotide + HCO3- <=> ADP + Orthophosphate + 5-Carboxyamino-1-(5-phospho-D-ribosyl)imidazole (R07404, EC 6.3.4.18). Catalysed by 5-(carboxyamino)imidazole ribonucleotide synthase: EXE57_06725.
(7) 5-Carboxyamino-1-(5-phospho-D-ribosyl)imidazole <=> 1-(5-Phospho-D-ribosyl)-5-amino-4-imidazolecarboxylate (R07405, EC 5.4.99.18). Catalysed by 5-(carboxyamino)imidazole ribonucleotide mutase: purE (EXE57_06720).
(8) 1-(5-Phospho-D-ribosyl)-5-amino-4-imidazolecarboxylate <=> 1-(5'-Phosphoribosyl)-5-amino-4-(N-succinocarboxamide)-imidazole. ATP + 1-(5-Phospho-D-ribosyl)-5-amino-4-imidazolecarboxylate + L-Aspartate <=> ADP + Orthophosphate + 1-(5'-Phosphoribosyl)-5-amino-4-(N-succinocarboxamide)-imidazole (R04591, EC 6.3.2.6). Catalysed by phosphoribosylaminoimidazole-succinocarboxamide synthase: EXE57_13985.
(9) 1-(5'-Phosphoribosyl)-5-amino-4-(N-succinocarboxamide)-imidazole <=> 1-(5'-Phosphoribosyl)-5-amino-4-imidazolecarboxamide. 1-(5'-Phosphoribosyl)-5-amino-4-(N-succinocarboxamide)-imidazole <=> Fumarate + 1-(5'-Phosphoribosyl)-5-amino-4-imidazolecarboxamide (R04559, EC 4.3.2.2). Catalysed by adenylosuccinate lyase: EXE57_13950.
(10) 1-(5'-Phosphoribosyl)-5-amino-4-imidazolecarboxamide <=> 1-(5'-Phosphoribosyl)-5-formamido-4-imidazolecarboxamide. 10-Formyltetrahydrofolate + 1-(5'-Phosphoribosyl)-5-amino-4-imidazolecarboxamide <=> Tetrahydrofolate + 1-(5'-Phosphoribosyl)-5-formamido-4-imidazolecarboxamide (R04560, EC 2.1.2.3). Catalysed by phosphoribosylaminoimidazolecarboxamide formyltransferase / IMP cyclohydrolase: purH (EXE57_07295).
(11) 1-(5'-Phosphoribosyl)-5-formamido-4-imidazolecarboxamide <=> IMP. IMP + H2O <=> 1-(5'-Phosphoribosyl)-5-formamido-4-imidazolecarboxamide (R01127, EC 3.5.4.10). Catalysed by phosphoribosylaminoimidazolecarboxamide formyltransferase / IMP cyclohydrolase: purH.

Histidine biosynthesis, PRPP => histidine (module M00026, complete in this genome):
(1) 5-Phospho-alpha-D-ribose 1-diphosphate <=> 1-(5-Phospho-D-ribosyl)-ATP. 1-(5-Phospho-D-ribosyl)-ATP + Diphosphate <=> ATP + 5-Phospho-alpha-D-ribose 1-diphosphate (R01071, EC 2.4.2.17). Catalysed by ATP phosphoribosyltransferase: EXE57_02840.
(2) 1-(5-Phospho-D-ribosyl)-ATP <=> Phosphoribosyl-AMP. 1-(5-Phospho-D-ribosyl)-ATP + H2O <=> Phosphoribosyl-AMP + Diphosphate (R04035, EC 3.6.1.31). Catalysed by phosphoribosyl-ATP pyrophosphohydrolase: EXE57_02845.
(3) Phosphoribosyl-AMP <=> 5-(5-Phospho-D-ribosylaminoformimino)-1-(5-phosphoribosyl)-imidazole-4-carboxamide. Phosphoribosyl-AMP + H2O <=> 5-(5-Phospho-D-ribosylaminoformimino)-1-(5-phosphoribosyl)-imidazole-4-carboxamide (R04037, EC 3.5.4.19). Catalysed by phosphoribosyl-AMP cyclohydrolase: hisI (EXE57_00285).
(4) 5-(5-Phospho-D-ribosylaminoformimino)-1-(5-phosphoribosyl)-imidazole-4-carboxamide <=> N-(5'-Phospho-D-1'-ribulosylformimino)-5-amino-1-(5''-phospho-D-ribosyl)-4-imidazolecarboxamide (R04640, EC 5.3.1.16). Catalysed by phosphoribosyl isomerase A: priA (EXE57_00245).
(5) N-(5'-Phospho-D-1'-ribulosylformimino)-5-amino-1-(5''-phospho-D-ribosyl)-4-imidazolecarboxamide <=> D-erythro-1-(Imidazol-4-yl)glycerol 3-phosphate. N-(5'-Phospho-D-1'-ribulosylformimino)-5-amino-1-(5''-phospho-D-ribosyl)-4-imidazolecarboxamide + L-Glutamine <=> D-erythro-1-(Imidazol-4-yl)glycerol 3-phosphate + 1-(5'-Phosphoribosyl)-5-amino-4-imidazolecarboxamide + L-Glutamate (R04558, EC 4.3.2.10). Catalysed by imidazole glycerol-phosphate synthase subunit HisF: hisF (EXE57_00250); imidazole glycerol-phosphate synthase subunit HisH: hisH (EXE57_00240).
(6) D-erythro-1-(Imidazol-4-yl)glycerol 3-phosphate <=> 3-(Imidazol-4-yl)-2-oxopropyl phosphate. D-erythro-1-(Imidazol-4-yl)glycerol 3-phosphate <=> 3-(Imidazol-4-yl)-2-oxopropyl phosphate + H2O (R03457, EC 4.2.1.19). Catalysed by imidazoleglycerol-phosphate dehydratase: hisB (EXE57_00235).
(7) 3-(Imidazol-4-yl)-2-oxopropyl phosphate <=> L-Histidinol phosphate. L-Histidinol phosphate + 2-Oxoglutarate <=> 3-(Imidazol-4-yl)-2-oxopropyl phosphate + L-Glutamate (R03243, EC 2.6.1.9). Catalysed by histidinol-phosphate aminotransferase: EXE57_00230, hisC (EXE57_13010).
(8) L-Histidinol phosphate <=> L-Histidinol. L-Histidinol phosphate + H2O <=> L-Histidinol + Orthophosphate (R03013, EC 3.1.3.15). Catalysed by histidinol-phosphatase: EXE57_05425.
(9) L-Histidinol <=> L-Histidinal. L-Histidinol + NAD+ <=> L-Histidinal + NADH + H+ (R03012, EC 1.1.1.23). Catalysed by histidinol dehydrogenase: hisD (EXE57_00225).
(10) L-Histidinal <=> L-Histidine. L-Histidinal + H2O + NAD+ <=> L-Histidine + NADH + H+ (R01163, EC 1.1.1.23). Catalysed by histidinol dehydrogenase: hisD.

Glycolysis (Embden-Meyerhof pathway), glucose => pyruvate (module M00001, complete in this genome):
(1) alpha-D-Glucose <=> alpha-D-Glucose 6-phosphate. ATP + alpha-D-Glucose <=> ADP + alpha-D-Glucose 6-phosphate (R01786, EC 2.7.1.2). Catalysed by glucokinase: EXE57_19385, EXE57_19390.
(2) alpha-D-Glucose 6-phosphate <=> D-Fructose 6-phosphate. Reaction R13199 (EXE57_01270), as in step 9 of module M00004.
(3) D-Fructose 6-phosphate <=> D-Fructose 1,6-bisphosphate. ATP + D-Fructose 6-phosphate <=> ADP + D-Fructose 1,6-bisphosphate (R00756, EC 2.7.1.11). Catalysed by ATP-dependent phosphofructokinase / diphosphate-dependent phosphofructokinase: EXE57_19460.
(4) D-Fructose 1,6-bisphosphate <=> Glycerone phosphate + D-Glyceraldehyde 3-phosphate (R01068, EC 4.1.2.13). Catalysed by fructose-bisphosphate aldolase, class I: EXE57_03985; fructose-bisphosphate aldolase, class II: fbaA (EXE57_13845).
(5) Glycerone phosphate <=> D-Glyceraldehyde 3-phosphate. D-Glyceraldehyde 3-phosphate <=> Glycerone phosphate (R01015, EC 5.3.1.1). Catalysed by triosephosphate isomerase (TIM): EXE57_01235.
(6) D-Glyceraldehyde 3-phosphate <=> 3-Phospho-D-glyceroyl phosphate. D-Glyceraldehyde 3-phosphate + Orthophosphate + NAD+ <=> 3-Phospho-D-glyceroyl phosphate + NADH + H+ (R01061, EC 1.2.1.12). Catalysed by glyceraldehyde 3-phosphate dehydrogenase (phosphorylating): gap (EXE57_01225).
(7) 3-Phospho-D-glyceroyl phosphate <=> 3-Phospho-D-glycerate. ATP + 3-Phospho-D-glycerate <=> ADP + 3-Phospho-D-glyceroyl phosphate (R01512, EC 2.7.2.3). Catalysed by phosphoglycerate kinase: EXE57_01230.
(8) 3-Phospho-D-glycerate <=> 2-Phospho-D-glycerate. 2-Phospho-D-glycerate <=> 3-Phospho-D-glycerate (R01518, EC 5.4.2.11). Catalysed by 2,3-bisphosphoglycerate-dependent phosphoglycerate mutase: EXE57_15015.
(9) 2-Phospho-D-glycerate <=> Phosphoenolpyruvate. 2-Phospho-D-glycerate <=> Phosphoenolpyruvate + H2O (R00658, EC 4.2.1.11). Catalysed by enolase 1/2/3: EXE57_07670.
(10) Phosphoenolpyruvate <=> Pyruvate. ATP + Pyruvate <=> ADP + Phosphoenolpyruvate (R00200, EC 2.7.1.40). Catalysed by pyruvate kinase: pyk (EXE57_00335).

Lysine biosynthesis, succinyl-DAP pathway, aspartate => lysine (module M00016, complete in this genome):
(1) L-Aspartate <=> 4-Phospho-L-aspartate. ATP + L-Aspartate <=> ADP + 4-Phospho-L-aspartate (R00480, EC 2.7.2.4). Catalysed by aspartate kinase: EXE57_10460.
(2) 4-Phospho-L-aspartate <=> L-Aspartate 4-semialdehyde. L-Aspartate 4-semialdehyde + Orthophosphate + NADP+ <=> 4-Phospho-L-aspartate + NADPH + H+ (R02291, EC 1.2.1.11). Catalysed by aspartate-semialdehyde dehydrogenase: EXE57_10455.
(3) L-Aspartate 4-semialdehyde <=> (2S,4S)-4-Hydroxy-2,3,4,5-tetrahydrodipicolinate. L-Aspartate 4-semialdehyde + Pyruvate <=> (2S,4S)-4-Hydroxy-2,3,4,5-tetrahydrodipicolinate + H2O (R10147, EC 4.3.3.7). Catalysed by 4-hydroxy-tetrahydrodipicolinate synthase: dapA (EXE57_03620), EXE57_11605.
(4) (2S,4S)-4-Hydroxy-2,3,4,5-tetrahydrodipicolinate <=> 2,3,4,5-Tetrahydrodipicolinate. 2,3,4,5-Tetrahydrodipicolinate + NAD+ + H2O <=> (2S,4S)-4-Hydroxy-2,3,4,5-tetrahydrodipicolinate + NADH + H+ (R04198, EC 1.17.1.8). Catalysed by 4-hydroxy-tetrahydrodipicolinate reductase: dapB (EXE57_09625), EXE57_19055. Alternatively: 2,3,4,5-Tetrahydrodipicolinate + NADP+ + H2O <=> (2S,4S)-4-Hydroxy-2,3,4,5-tetrahydrodipicolinate + NADPH + H+ (R04199, EC 1.17.1.8). Catalysed by 4-hydroxy-tetrahydrodipicolinate reductase: dapB, EXE57_19055.
(5) 2,3,4,5-Tetrahydrodipicolinate <=> N-Succinyl-2-L-amino-6-oxoheptanedioate. Succinyl-CoA + 2,3,4,5-Tetrahydrodipicolinate + H2O <=> CoA + N-Succinyl-2-L-amino-6-oxoheptanedioate (R04365, EC 2.3.1.117). Catalysed by 2,3,4,5-tetrahydropyridine-2,6-dicarboxylate N-succinyltransferase: dapD (EXE57_16480).
(6) N-Succinyl-2-L-amino-6-oxoheptanedioate <=> N-Succinyl-LL-2,6-diaminoheptanedioate. N-Succinyl-LL-2,6-diaminoheptanedioate + 2-Oxoglutarate <=> N-Succinyl-2-L-amino-6-oxoheptanedioate + L-Glutamate (R04475, EC 2.6.1.17). Catalysed by acetylornithine/N-succinyldiaminopimelate aminotransferase: EXE57_02720; N-succinyldiaminopimelate aminotransferase: EXE57_13815.
(7) N-Succinyl-LL-2,6-diaminoheptanedioate <=> LL-2,6-Diaminoheptanedioate. N-Succinyl-LL-2,6-diaminoheptanedioate + H2O <=> Succinate + LL-2,6-Diaminoheptanedioate (R02734, EC 3.5.1.18). Catalysed by succinyl-diaminopimelate desuccinylase: EXE57_16560.
(8) LL-2,6-Diaminoheptanedioate <=> meso-2,6-Diaminoheptanedioate (R02735, EC 5.1.1.7). Catalysed by diaminopimelate epimerase: EXE57_08335.
(9) meso-2,6-Diaminoheptanedioate <=> L-Lysine. meso-2,6-Diaminoheptanedioate <=> L-Lysine + CO2 (R00451, EC 4.1.1.20). Catalysed by diaminopimelate decarboxylase: lysA (EXE57_05240).

Gluconeogenesis, oxaloacetate => fructose-6P (module M00003, complete in this genome):
(1) Oxaloacetate <=> Phosphoenolpyruvate. GTP + Oxaloacetate <=> GDP + Phosphoenolpyruvate + CO2 (R00431, EC 4.1.1.32). Catalysed by phosphoenolpyruvate carboxykinase (GTP): EXE57_10790, EXE57_11035. Alternatively: ITP + Oxaloacetate <=> IDP + Phosphoenolpyruvate + CO2 (R00726, EC 4.1.1.32). Catalysed by phosphoenolpyruvate carboxykinase (GTP): EXE57_10790, EXE57_11035.
(2) Phosphoenolpyruvate <=> 2-Phospho-D-glycerate. Reaction R00658 (EXE57_07670), as in step 9 of module M00001.
(3) 2-Phospho-D-glycerate <=> 3-Phospho-D-glycerate. Reaction R01518 (EXE57_15015), as in step 8 of module M00001.
(4) 3-Phospho-D-glycerate <=> 3-Phospho-D-glyceroyl phosphate. Reaction R01512 (EXE57_01230), as in step 7 of module M00001.
(5) 3-Phospho-D-glyceroyl phosphate <=> D-Glyceraldehyde 3-phosphate. Reaction R01061 (gap), as in step 6 of module M00001.
(6) D-Glyceraldehyde 3-phosphate <=> Glycerone phosphate. Reaction R01015 (EXE57_01235), as in step 5 of module M00001.
(7) Glycerone phosphate + D-Glyceraldehyde 3-phosphate <=> D-Fructose 1,6-bisphosphate. Reaction R01068 (EXE57_03985, fbaA), as in step 4 of module M00001.
(8) D-Fructose 1,6-bisphosphate <=> D-Fructose 6-phosphate. D-Fructose 1,6-bisphosphate + H2O <=> D-Fructose 6-phosphate + Orthophosphate (R00762, EC 3.1.3.11). Catalysed by fructose-1,6-bisphosphatase II: glpX (EXE57_16185).

Heme biosynthesis, bacteria, glutamyl-tRNA => coproporphyrin III => heme (module M00926, complete in this genome):
(1) L-Glutamyl-tRNA(Glu) <=> (S)-4-Amino-5-oxopentanoate. L-Glutamyl-tRNA(Glu) + NADPH + H+ <=> (S)-4-Amino-5-oxopentanoate + tRNA(Glu) + NADP+ (R04109, EC 1.2.1.70). Catalysed by glutamyl-tRNA reductase: EXE57_09735.
(2) (S)-4-Amino-5-oxopentanoate <=> 5-Aminolevulinate. 5-Aminolevulinate <=> (S)-4-Amino-5-oxopentanoate (R02272, EC 5.4.3.8). Catalysed by glutamate-1-semialdehyde 2,1-aminomutase: hemL (EXE57_09700), EXE57_15535.
(3) 5-Aminolevulinate <=> Porphobilinogen. 2 5-Aminolevulinate <=> Porphobilinogen + 2 H2O (R00036, EC 4.2.1.24). Catalysed by porphobilinogen synthase: hemB (EXE57_09720).
(4) Porphobilinogen <=> Hydroxymethylbilane. 4 Porphobilinogen + H2O <=> Hydroxymethylbilane + 4 Ammonia (R00084, EC 2.5.1.61). Catalysed by hydroxymethylbilane synthase: hemC (EXE57_09730).
(5) Hydroxymethylbilane <=> Uroporphyrinogen III. Hydroxymethylbilane <=> Uroporphyrinogen III + H2O (R03165, EC 4.2.1.75). Catalysed by uroporphyrinogen III methyltransferase / synthase: EXE57_09725.
(6) Uroporphyrinogen III <=> Coproporphyrinogen III. Uroporphyrinogen III <=> Coproporphyrinogen III + 4 CO2 (R03197, EC 4.1.1.37). Catalysed by uroporphyrinogen decarboxylase: hemE (EXE57_07870).
(7) Coproporphyrinogen III <=> Coproporphyrin III. Coproporphyrinogen III + 3 Oxygen <=> Coproporphyrin III + 3 Hydrogen peroxide (R04178, EC 1.3.3.15). Catalysed by protoporphyrinogen/coproporphyrinogen III oxidase: hemG (EXE57_07845).
(8) Coproporphyrin III <=> Fe-coproporphyrin III. Fe-coproporphyrin III + 2 H+ <=> Coproporphyrin III + Fe2+ (R11329, EC 4.99.1.9). Catalysed by protoporphyrin/coproporphyrin ferrochelatase: EXE57_00655.
(9) Fe-coproporphyrin III <=> Heme. Fe-coproporphyrin III + 2 Hydrogen peroxide <=> Heme + 2 CO2 + 4 H2O (R11522, EC 1.3.98.5). Catalysed by hydrogen peroxide-dependent heme synthase: EXE57_07840.

Siroheme biosynthesis, glutamyl-tRNA => siroheme (module M00846, complete in this genome):
(1) L-Glutamyl-tRNA(Glu) <=> (S)-4-Amino-5-oxopentanoate. Reaction R04109 (EXE57_09735), as in step 1 of module M00926.
(2) (S)-4-Amino-5-oxopentanoate <=> 5-Aminolevulinate. Reaction R02272 (hemL, EXE57_15535), as in step 2 of module M00926.
(3) 5-Aminolevulinate <=> Porphobilinogen. Reaction R00036 (hemB), as in step 3 of module M00926.
(4) Porphobilinogen <=> Hydroxymethylbilane. Reaction R00084 (hemC), as in step 4 of module M00926.
(5) Hydroxymethylbilane <=> Uroporphyrinogen III. Reaction R03165 (EXE57_09725), as in step 5 of module M00926.
(6) Uroporphyrinogen III <=> Precorrin 2. 2 S-Adenosyl-L-methionine + Uroporphyrinogen III <=> 2 S-Adenosyl-L-homocysteine + Precorrin 2 (R03194, EC 2.1.1.107). Catalysed by uroporphyrin-III C-methyltransferase / precorrin-2 dehydrogenase / sirohydrochlorin ferrochelatase: cobA (EXE57_01650); uroporphyrinogen III methyltransferase / synthase: EXE57_09725.
(7) Precorrin 2 <=> Sirohydrochlorin. Precorrin 2 + NAD+ <=> Sirohydrochlorin + NADH + H+ (R03947, EC 1.3.1.76). Catalysed by uroporphyrin-III C-methyltransferase / precorrin-2 dehydrogenase / sirohydrochlorin ferrochelatase: cobA.
(8) Sirohydrochlorin <=> Siroheme. Siroheme + 2 H+ <=> Fe2+ + Sirohydrochlorin (R02864, EC 4.99.1.4). Catalysed by uroporphyrin-III C-methyltransferase / precorrin-2 dehydrogenase / sirohydrochlorin ferrochelatase: cobA.

UDP-MurNAc biosynthesis, Fru-6P => UDP-MurNAc (module M00995, complete in this genome):
(1) D-Fructose 6-phosphate <=> D-Glucosamine 6-phosphate. L-Glutamine + D-Fructose 6-phosphate <=> L-Glutamate + D-Glucosamine 6-phosphate (R00768, EC 2.6.1.16). Catalysed by glutamine---fructose-6-phosphate transaminase (isomerizing): glmS (EXE57_12580), glmS (EXE57_15865).
(2) D-Glucosamine 6-phosphate <=> alpha-D-Glucosamine 1-phosphate. alpha-D-Glucosamine 1-phosphate <=> D-Glucosamine 6-phosphate (R02060, EC 5.4.2.10). Catalysed by phosphoglucosamine mutase: EXE57_15845.
(3) alpha-D-Glucosamine 1-phosphate <=> N-Acetyl-alpha-D-glucosamine 1-phosphate. Acetyl-CoA + alpha-D-Glucosamine 1-phosphate <=> CoA + N-Acetyl-alpha-D-glucosamine 1-phosphate (R05332, EC 2.3.1.157). Catalysed by bifunctional UDP-N-acetylglucosamine pyrophosphorylase / glucosamine-1-phosphate N-acetyltransferase: glmU (EXE57_07785).
(4) N-Acetyl-alpha-D-glucosamine 1-phosphate <=> UDP-N-acetyl-alpha-D-glucosamine. UTP + N-Acetyl-alpha-D-glucosamine 1-phosphate <=> Diphosphate + UDP-N-acetyl-alpha-D-glucosamine (R00416, EC 2.7.7.23). Catalysed by bifunctional UDP-N-acetylglucosamine pyrophosphorylase / glucosamine-1-phosphate N-acetyltransferase: glmU.
(5) UDP-N-acetyl-alpha-D-glucosamine <=> UDP-N-acetyl-3-(1-carboxyvinyl)-D-glucosamine. Phosphoenolpyruvate + UDP-N-acetyl-alpha-D-glucosamine <=> UDP-N-acetyl-3-(1-carboxyvinyl)-D-glucosamine + Orthophosphate (R00660, EC 2.5.1.7). Catalysed by UDP-N-acetylglucosamine 1-carboxyvinyltransferase: EXE57_02210.
(6) UDP-N-acetyl-3-(1-carboxyvinyl)-D-glucosamine <=> UDP-N-acetylmuramate. UDP-N-acetylmuramate + NAD+ <=> UDP-N-acetyl-3-(1-carboxyvinyl)-D-glucosamine + NADH + H+ (R03191, EC 1.3.1.98). Catalysed by UDP-N-acetylmuramate dehydrogenase: EXE57_09195. Alternatively: UDP-N-acetylmuramate + NADP+ <=> UDP-N-acetyl-3-(1-carboxyvinyl)-D-glucosamine + NADPH + H+ (R03192, EC 1.3.1.98). Catalysed by UDP-N-acetylmuramate dehydrogenase: EXE57_09195.

Threonine biosynthesis, aspartate => homoserine => threonine (module M00018, complete in this genome):
(1) L-Aspartate <=> 4-Phospho-L-aspartate. Reaction R00480 (EXE57_10460), as in step 1 of module M00016.
(2) 4-Phospho-L-aspartate <=> L-Aspartate 4-semialdehyde. Reaction R02291 (EXE57_10455), as in step 2 of module M00016.
